Propanoate metabolism in Homo sapiens
Subsystem of blankName (saracardoso/Metabolic_Models), a genome-scale metabolic model of Homo sapiens. It holds 21 reactions and 45 genes.

- ATP + CoA + propanoate => AMP + PPi + propanoyl-CoA in the cytosol. MAR00153 (EC 6.2.1.17, 6.2.1.1, 3.1.2.2), encoded by ACSS3 or ACSS2 or ACSS1. PMID 11013297, 11013297, 10843999, 11150295, 1924964, 2009071, 7341659. Closed in the default model.
- AMP + H+ + propanoyl-CoA => CoA + propinol adenylate in the cytosol. MAR04331 (EC 6.2.1.17, 6.2.1.1), encoded by ACSS3 or ACSS2 or ACSS1. PMID 10843999, 1924964, 2009071, 2884217, 7341659. Closed in the default model.
- H2O + OAA + propanoyl-CoA => 2-methylcitrate + CoA + H+ in the cytosol. MAR08078, no gene assigned.
- 2-oxobutyrate + CoA + NAD+ => CO2 + NADH + propanoyl-CoA in the mitochondria. MAR03800 (EC 1.2.7.2), encoded by BCKDHB and DLD and DBT and BCKDHA. PMID 2649080, 283398, 3718468, 9381974.
- FAD + propanoyl-CoA => acrylyl-CoA + FADH2 in the mitochondria. MAR03212 (EC 1.3.99.3), encoded by ACAD10 or ACADM or ACADS or ACAD8 or ACAD9 or ACADSB or ACAD11. Closed in the default model.
- AMP + PPi + propanoyl-CoA => ATP + CoA + propanoate in the mitochondria. MAR03797 (EC 6.2.1.17), encoded by ACSS3 or ACSS2 or ACSS1. PMID 10843999, 11150295, 1924964, 2009071, 7341659. Closed in the default model.
- ATP + H+ + propanoate => PPi + propinol adenylate in the mitochondria. MAR04460 (EC 6.2.1.1, 6.2.1.17), encoded by ACSS3 or ACSS2 or ACSS1. PMID 10843999, 1924964, 2009071, 2884217, 7341659. Closed in the default model.
- 2 propanoyl-CoA => CoA + 2-Methyl-3-Oxo-Valeryl Coenzyme A in the mitochondria. Formation of 2-Methyl-3-Oxo-Valeryl Coa (EC 2.3.1.9), encoded by ACAT1. Closed in the default model.
- H2O + 2-Methyl-3-Oxo-Valeryl Coenzyme A => CoA + H+ + 2-Methyl-3-Oxo-Valerate in the mitochondria. Formation of 2-Methyl-3-Oxo-Valerate, no gene assigned. Closed in the default model.
- H+ + malonyl-CoA => acetyl-CoA + CO2 in the cytosol. MAR04105 (EC 4.1.1.9), encoded by MLYCD. PMID 101148, 10455107, 15003260, 4180063, 4731972, 5578610, 9869665. Closed in the default model.
- H+ + malonyl-CoA => acetyl-CoA + CO2 in the mitochondria. MAR04106 (EC 4.1.1.9), encoded by MLYCD. PMID 101148, 10455107, 15003260, 4180063, 4731972, 5578610, 9869665. Closed in the default model.
- H+ + malonyl-CoA => acetyl-CoA + CO2 in the peroxisome. MAR04107 (EC 4.1.1.9), encoded by MLYCD. PMID 101148, 10455107, 15003260, 4180063, 4731972, 5578610, 9869665. Closed in the default model.
- ATP + H+ + propanoate => PPi + propinol adenylate in the cytosol. MAR04459 (EC 6.2.1.1, 6.2.1.17), encoded by ACSS3 or ACSS2 or ACSS1. PMID 10843999, 1924964, 2009071, 2884217, 7341659. Closed in the default model.
- acetoacetate + H+ => acetone + CO2 in the mitochondria. MAR04464 (EC 4.1.1.4), no gene assigned. PMID 4076528, 4624981, 963888.
- 3-hydroxypropionyl-CoA + H2O => CoA + H+ + hydracrylate in the mitochondria. MAR04741 (EC 3.1.2.4), encoded by HIBCH. PMID 10989434, 8188708, 8824301.
- hydracrylate + NAD+ => 3-oxopropanoate + H+ + NADH in the mitochondria. MAR04497 (EC 1.1.1.59), encoded by DHCR24. PMID 13672942. Closed in the default model.
- 3-oxopropanoate + CoA + NAD+ => acetyl-CoA + CO2 + NADH in the mitochondria. MAR04282 (EC 1.2.1.18, 1.2.1.27), encoded by ALDH6A1. PMID 10989432, 1527093, 2768248, 4285894. Closed in the default model.
- 2 H+ + malonyl-CoA + NADPH => H2O + NADP+ + 3-oxopropionyl-CoA in the mitochondria. MAR09803, no gene assigned. Closed in the default model.
- 3-hydroxypropionyl-CoA + NADP+ => H+ + NADPH + 3-oxopropionyl-CoA in the mitochondria. MAR09804 (EC 1.1.1.-), encoded by HSD17B14 or HSD3B7 or DHRS2 or HTATIP2 or RDH10 or MDH1B or RDH12 or CBR4 or CTBP1 or RDH13 or BDH2 or HSD11B1L or SDR9C7 or SDR16C5 or HSD11B2 or SDR42E2 or SDR42E1 or WWOX or AKR1C1 or ADH5 or AKR1B10 or HSD17B11 or AKR1C4 or HSD17B8 or AKR1B15 or RDH14. Closed in the default model.
- ATP + CoA + propanoate => ADP + Pi + propanoyl-CoA in the cytosol. Acetate Coenzyme A Ligase (ADP-Forming) (EC 6.2.1.13), encoded by ACSS2. PMID 10843999. Closed in the default model.
- H+ + NADH + 2-Methyl-3-Oxo-Valerate => NAD+ + 2-Methyl-3-Hydroxy-Valerate in the cytosol. Formation of 2-Methyl-3-Hydroxy-Valerate, no gene assigned. Closed in the default model.